AGORA2 Roseburia nov ERR1022344: Methionine and cysteine metabolism
Organism: Roseburia nov ERR1022344
16 reactions and 16 genes.

1. Methyltransferase (5MTHCYST), EC 2.1.1.-
   5 Methyltetrahydropteroyltri L glutamate + S-Adenosyl-L-homocysteine + H+ ⇌ S-Adenosyl-L-methionine + Tetrahydropteroyltri L glutamate  (cytosol)
   Genes: ERR1022344.contigs.RAST.CDS.1997

2. S-adenosylhomocysteine nucleosidase reversible (AHCYSNS_r), EC 3.2.2.9
   S-Adenosyl-L-homocysteine + H2O ⇌ Adenine + S-Ribosyl-L-homocysteine  (cytosol)
   Genes: (ERR1022344.contigs.RAST.CDS.508 or ERR1022344.contigs.RAST.CDS.1726) and (ERR1022344.contigs.RAST.CDS.1726 or ERR1022344.contigs.RAST.CDS.508)

3. S-ribosylhomocysteine cleavage enzyme (RHCCE), EC 4.4.1.21
   S-Ribosyl-L-homocysteine → 4,5-dihydroxy-2,3-pentanedione + L-homocysteine  (cytosol)
   Genes: ERR1022344.contigs.RAST.CDS.1727

4. O-Acetyl-L-homoserine acetate-lyase (AHSERL3), EC 2.5.1.49
   O-Acetyl-L-homoserine + Reduced thioredoxin + thiosulfate(2-) ⇌ Acetate + H+ + L-homocysteine + Sulfite + Oxidized thioredoxin  (cytosol)
   Genes: ERR1022344.contigs.RAST.CDS.1911 or ERR1022344.contigs.RAST.CDS.769 or ERR1022344.contigs.RAST.CDS.1675 or ERR1022344.contigs.RAST.CDS.1458

5. cysteine synthase (Thiosulfate) (CYSS3r), EC 2.5.1.47
   O-Acetyl-L-serine + Reduced thioredoxin + thiosulfate(2-) ⇌ Acetate + L-cysteine + H+ + Sulfite + Oxidized thioredoxin  (cytosol)
   Genes: ERR1022344.contigs.RAST.CDS.1459 or ERR1022344.contigs.RAST.CDS.761 or ERR1022344.contigs.RAST.CDS.783

6. O-Acetyl-L-homoserine succinate-lyase (adding cysteine) (METB1), EC 2.5.1.48
   O-Acetyl-L-homoserine + L-cysteine → Acetate + L-cystathionine + H+  (cytosol)
   Genes: ERR1022344.contigs.RAST.CDS.341

7. O-succinylhomoserine lyase reversible (SHSL1r), EC 4.2.99.9
   L-cysteine + O-Succinyl-L-homoserine ⇌ L-cystathionine + H+ + Succinate  (cytosol)
   Genes: ERR1022344.contigs.RAST.CDS.341

8. 5-MethyltetrahydrofolateL-homocysteine S-methyltransferase (METSr), EC 2.1.1.13
   5-Methyltetrahydrofolate + L-homocysteine ⇌ H+ + L-methionine + 5,6,7,8-Tetrahydrofolate  (cytosol)
   Genes: ERR1022344.contigs.RAST.CDS.454

9. Methionine Adenosyltransferase (METAT), EC 2.5.1.6
   ATP + H2O + L-methionine → S-Adenosyl-L-methionine + phosphate + Diphosphate  (cytosol)
   Genes: ERR1022344.contigs.RAST.CDS.2725

10. 5 methyltetrahydropteroyltriglutamate homocysteine S methyltransferase (MTHPTGHM), EC 2.1.1.14
   5 Methyltetrahydropteroyltri L glutamate + L-homocysteine → L-methionine + Tetrahydropteroyltri L glutamate  (cytosol)
   Genes: ERR1022344.contigs.RAST.CDS.1997

11. O-acetylhomoserine (thiol)-lyase (AHSERL2), EC 2.5.1.49
   O-Acetyl-L-homoserine + Hydrogen sulfide → Acetate + H+ + L-homocysteine  (cytosol)
   Genes: ERR1022344.contigs.RAST.CDS.1911 or ERR1022344.contigs.RAST.CDS.1458 or ERR1022344.contigs.RAST.CDS.1675 or ERR1022344.contigs.RAST.CDS.769

12. homoserine O-succinyltransferase (HSST), EC 2.3.1.46
   L-homoserine + Succinyl-CoA → CoA + O-Succinyl-L-homoserine  (cytosol)
   Genes: ERR1022344.contigs.RAST.CDS.2057

13. O-succinylhomoserine lyase (H2S), irreversible (SHSL2), EC 4.2.99.9
   Hydrogen sulfide + O-Succinyl-L-homoserine → H+ + L-homocysteine + Succinate  (cytosol)
   Genes: ERR1022344.contigs.RAST.CDS.1458 or ERR1022344.contigs.RAST.CDS.1675 or ERR1022344.contigs.RAST.CDS.769 or ERR1022344.contigs.RAST.CDS.1911

14. O-succinylhomoserine lyase (elimination) (SHSL4)
   H2O + O-Succinyl-L-homoserine → 2-Oxobutanoate + H+ + Ammonium + Succinate  (cytosol)
   Genes: ERR1022344.contigs.RAST.CDS.341

15. Serine acetyltransferase (EC 2.3.1.30) (SERATi)
   Acetyl-CoA + L-serine → O-Acetyl-L-serine + CoA  (cytosol)
   Genes: ERR1022344.contigs.RAST.CDS.459

16. cysteine synthase (CYSS), EC 2.5.1.47
   O-Acetyl-L-serine + Hydrogen sulfide → Acetate + L-cysteine + H+  (cytosol)
   Genes: ERR1022344.contigs.RAST.CDS.761 or ERR1022344.contigs.RAST.CDS.1459 or ERR1022344.contigs.RAST.CDS.783